# Biosynthesis of amino acids - Psychromicrobium lacuslunae
KEGG pathway ari01230
Organism: Psychromicrobium lacuslunae (Prokaryotes > Bacteria > Actinomycetota > Psychromicrobium)
The steps and any description are KEGG's general ones. This genome's genes are matched to them by orthology.
Class: Pathway map

[Valine/isoleucine biosynthesis, pyruvate => valine / 2-oxobutanoate => isoleucine (module M00019, complete in this genome)]
1. Pyruvate => (S)-2-Acetolactate. (S)-2-Acetolactate + CO2 <=> 2 Pyruvate (R00226, EC 2.2.1.6). Catalysed by acetolactate synthase I/II/III large subunit: UM93_06530, UM93_16625; acetolactate synthase I/III small subunit: UM93_06525.
2. (S)-2-Acetolactate <=> 3-Hydroxy-3-methyl-2-oxobutanoic acid (R05071, EC 1.1.1.86). Catalysed by ketol-acid reductoisomerase: UM93_06520.
3. 3-Hydroxy-3-methyl-2-oxobutanoic acid => (R)-2,3-Dihydroxy-3-methylbutanoate. (R)-2,3-Dihydroxy-3-methylbutanoate + NADP+ <=> 3-Hydroxy-3-methyl-2-oxobutanoic acid + NADPH + H+ (R04440, EC 1.1.1.86). Catalysed by ketol-acid reductoisomerase: UM93_06520.
* Alternative to steps 2-3: (S)-2-Acetolactate => (R)-2,3-Dihydroxy-3-methylbutanoate. (R)-2,3-Dihydroxy-3-methylbutanoate + NADP+ <=> (S)-2-Acetolactate + NADPH + H+ (R04439, EC 1.1.1.86). Catalysed by ketol-acid reductoisomerase: UM93_06520.
4. (R)-2,3-Dihydroxy-3-methylbutanoate => 3-Methyl-2-oxobutanoic acid. (R)-2,3-Dihydroxy-3-methylbutanoate <=> 3-Methyl-2-oxobutanoic acid + H2O (R04441, EC 4.2.1.9). Catalysed by dihydroxy-acid dehydratase: UM93_06535.
5. 3-Methyl-2-oxobutanoic acid <=> L-Valine. L-Valine + 2-Oxoglutarate <=> 3-Methyl-2-oxobutanoic acid + L-Glutamate (R01214, EC 2.6.1.42). Catalysed by branched-chain amino acid aminotransferase: UM93_06470.
6. New starting compound: 2-Oxobutanoate => (S)-2-Aceto-2-hydroxybutanoate. Pyruvate + 2-Oxobutanoate <=> (S)-2-Aceto-2-hydroxybutanoate + CO2 (R08648, EC 2.2.1.6). Catalysed by acetolactate synthase I/II/III large subunit: UM93_06530, UM93_16625; acetolactate synthase I/III small subunit: UM93_06525.
7. (S)-2-Aceto-2-hydroxybutanoate <=> (R)-3-Hydroxy-3-methyl-2-oxopentanoate (R05069, EC 1.1.1.86). Catalysed by ketol-acid reductoisomerase: UM93_06520.
8. (R)-3-Hydroxy-3-methyl-2-oxopentanoate => (R)-2,3-Dihydroxy-3-methylpentanoate. (R)-2,3-Dihydroxy-3-methylpentanoate + NADP+ <=> (R)-3-Hydroxy-3-methyl-2-oxopentanoate + NADPH + H+ (R05068, EC 1.1.1.86). Catalysed by ketol-acid reductoisomerase: UM93_06520.
9. (R)-2,3-Dihydroxy-3-methylpentanoate => (S)-3-Methyl-2-oxopentanoic acid. (R)-2,3-Dihydroxy-3-methylpentanoate <=> (S)-3-Methyl-2-oxopentanoic acid + H2O (R05070, EC 4.2.1.9). Catalysed by dihydroxy-acid dehydratase: UM93_06535.
10. (S)-3-Methyl-2-oxopentanoic acid <=> L-Isoleucine. L-Isoleucine + 2-Oxoglutarate <=> (S)-3-Methyl-2-oxopentanoic acid + L-Glutamate (R02199, EC 2.6.1.42). Catalysed by branched-chain amino acid aminotransferase: UM93_06470.

[Lysine biosynthesis, succinyl-DAP pathway, aspartate => lysine (module M00016, complete in this genome)]
1. L-Aspartate => 4-Phospho-L-aspartate. ATP + L-Aspartate <=> ADP + 4-Phospho-L-aspartate (R00480, EC 2.7.2.4). Catalysed by aspartate kinase: UM93_15520.
2. 4-Phospho-L-aspartate => L-Aspartate 4-semialdehyde. L-Aspartate 4-semialdehyde + Orthophosphate + NADP+ <=> 4-Phospho-L-aspartate + NADPH + H+ (R02291, EC 1.2.1.11). Catalysed by aspartate-semialdehyde dehydrogenase: UM93_10070.
3. L-Aspartate 4-semialdehyde => (2S,4S)-4-Hydroxy-2,3,4,5-tetrahydrodipicolinate. L-Aspartate 4-semialdehyde + Pyruvate <=> (2S,4S)-4-Hydroxy-2,3,4,5-tetrahydrodipicolinate + H2O (R10147, EC 4.3.3.7). Catalysed by 4-hydroxy-tetrahydrodipicolinate synthase: UM93_01720, UM93_06780.
4. (2S,4S)-4-Hydroxy-2,3,4,5-tetrahydrodipicolinate => 2,3,4,5-Tetrahydrodipicolinate. 2,3,4,5-Tetrahydrodipicolinate + NAD+ + H2O <=> (2S,4S)-4-Hydroxy-2,3,4,5-tetrahydrodipicolinate + NADH + H+ (R04198, EC 1.17.1.8). Catalysed by 4-hydroxy-tetrahydrodipicolinate reductase: UM93_01705. Alternatively: 2,3,4,5-Tetrahydrodipicolinate + NADP+ + H2O <=> (2S,4S)-4-Hydroxy-2,3,4,5-tetrahydrodipicolinate + NADPH + H+ (R04199, EC 1.17.1.8). Catalysed by 4-hydroxy-tetrahydrodipicolinate reductase: UM93_01705.
5. 2,3,4,5-Tetrahydrodipicolinate => N-Succinyl-2-L-amino-6-oxoheptanedioate. Succinyl-CoA + 2,3,4,5-Tetrahydrodipicolinate + H2O <=> CoA + N-Succinyl-2-L-amino-6-oxoheptanedioate (R04365, EC 2.3.1.117). Catalysed by 2,3,4,5-tetrahydropyridine-2,6-dicarboxylate N-succinyltransferase: UM93_08665.
6. N-Succinyl-2-L-amino-6-oxoheptanedioate => N-Succinyl-LL-2,6-diaminoheptanedioate. N-Succinyl-LL-2,6-diaminoheptanedioate + 2-Oxoglutarate <=> N-Succinyl-2-L-amino-6-oxoheptanedioate + L-Glutamate (R04475, EC 2.6.1.17). Catalysed by acetylornithine/N-succinyldiaminopimelate aminotransferase: argD (UM93_02065); N-succinyldiaminopimelate aminotransferase: UM93_06360.
7. N-Succinyl-LL-2,6-diaminoheptanedioate => LL-2,6-Diaminoheptanedioate. N-Succinyl-LL-2,6-diaminoheptanedioate + H2O <=> Succinate + LL-2,6-Diaminoheptanedioate (R02734, EC 3.5.1.18). Catalysed by succinyl-diaminopimelate desuccinylase: UM93_08660.
8. LL-2,6-Diaminoheptanedioate <=> meso-2,6-Diaminoheptanedioate (R02735, EC 5.1.1.7). Catalysed by diaminopimelate epimerase: UM93_01850.
9. meso-2,6-Diaminoheptanedioate => L-Lysine. meso-2,6-Diaminoheptanedioate <=> L-Lysine + CO2 (R00451, EC 4.1.1.20). Catalysed by diaminopimelate decarboxylase: UM93_07225.

[Methionine biosynthesis, aspartate => homoserine => methionine (module M00017, complete in this genome)]
1. L-Aspartate => 4-Phospho-L-aspartate. Reaction R00480 (UM93_15520), as in step 1 of module M00016.
2. 4-Phospho-L-aspartate => L-Aspartate 4-semialdehyde. Reaction R02291 (UM93_10070), as in step 2 of module M00016.
3. L-Aspartate 4-semialdehyde => L-Homoserine. L-Homoserine + NAD+ <=> L-Aspartate 4-semialdehyde + NADH + H+ (R01773, EC 1.1.1.3). Catalysed by homoserine dehydrogenase: UM93_07220. Alternatively: L-Homoserine + NADP+ <=> L-Aspartate 4-semialdehyde + NADPH + H+ (R01775, EC 1.1.1.3). Catalysed by homoserine dehydrogenase: UM93_07220.
4. L-Homoserine => O-Succinyl-L-homoserine. Succinyl-CoA + L-Homoserine <=> CoA + O-Succinyl-L-homoserine (R01777, EC 2.3.1.46). Catalysed by homoserine O-acetyltransferase/O-succinyltransferase: UM93_07940.
5. O-Succinyl-L-homoserine => L-Cystathionine. O-Succinyl-L-homoserine + L-Cysteine <=> L-Cystathionine + Succinate (R03260, EC 2.5.1.48). Catalysed by cystathionine gamma-synthase: UM93_10425, UM93_15935.
6. From the product of step 3: L-Homoserine => O-Phospho-L-homoserine. ATP + L-Homoserine <=> ADP + O-Phospho-L-homoserine (R01771, EC 2.7.1.39). Catalysed by homoserine kinase: UM93_07210.
7. O-Phospho-L-homoserine => L-Cystathionine. Reaction R13363. No gene is listed for this step.
8. L-Cystathionine => L-Homocysteine. L-Cystathionine + H2O <=> L-Homocysteine + Ammonia + Pyruvate (R01286, EC 4.4.1.13). Catalysed by cysteine-S-conjugate beta-lyase: UM93_12165.
9. L-Homocysteine => L-Methionine. 5-Methyltetrahydropteroyltri-L-glutamate + L-Homocysteine <=> Tetrahydropteroyltri-L-glutamate + L-Methionine (R04405, EC 2.1.1.14). Catalysed by 5-methyltetrahydropteroyltriglutamate--homocysteine methyltransferase: UM93_05485.

[Shikimate pathway, phosphoenolpyruvate + erythrose-4P => chorismate (module M00022, complete in this genome)]
1. Phosphoenolpyruvate + D-Erythrose 4-phosphate => 2-Dehydro-3-deoxy-D-arabino-heptonate 7-phosphate. Phosphoenolpyruvate + D-Erythrose 4-phosphate + H2O <=> 2-Dehydro-3-deoxy-D-arabino-heptonate 7-phosphate + Orthophosphate (R01826, EC 2.5.1.54). Catalysed by 3-deoxy-7-phosphoheptulonate synthase: UM93_02780.
2. 2-Dehydro-3-deoxy-D-arabino-heptonate 7-phosphate => 3-Dehydroquinate. 2-Dehydro-3-deoxy-D-arabino-heptonate 7-phosphate <=> 3-Dehydroquinate + Orthophosphate (R03083, EC 4.2.3.4). Catalysed by 3-dehydroquinate synthase: UM93_04670.
3. 3-Dehydroquinate => 3-Dehydroshikimate. 3-Dehydroquinate <=> 3-Dehydroshikimate + H2O (R03084, EC 4.2.1.10). Catalysed by 3-dehydroquinate dehydratase II: UM93_11345.
4. 3-Dehydroshikimate => Shikimate. Reaction R02413. No gene is listed for this step.
5. Shikimate => Shikimate 3-phosphate. ATP + Shikimate <=> ADP + Shikimate 3-phosphate (R02412, EC 2.7.1.71). Catalysed by shikimate kinase: UM93_04665.
6. Shikimate 3-phosphate => 5-O-(1-Carboxyvinyl)-3-phosphoshikimate. Phosphoenolpyruvate + Shikimate 3-phosphate <=> Orthophosphate + 5-O-(1-Carboxyvinyl)-3-phosphoshikimate (R03460, EC 2.5.1.19). Catalysed by 3-phosphoshikimate 1-carboxyvinyltransferase: UM93_07390.
7. 5-O-(1-Carboxyvinyl)-3-phosphoshikimate => Chorismate. 5-O-(1-Carboxyvinyl)-3-phosphoshikimate <=> Chorismate + Orthophosphate (R01714, EC 4.2.3.5). Catalysed by chorismate synthase: UM93_04660.

[Glycolysis, core module involving three-carbon compounds (module M00002, complete in this genome)]
1. Glycerone phosphate <=> D-Glyceraldehyde 3-phosphate. D-Glyceraldehyde 3-phosphate <=> Glycerone phosphate (R01015, EC 5.3.1.1). Catalysed by triosephosphate isomerase (TIM): UM93_03905.
2. D-Glyceraldehyde 3-phosphate <=> 3-Phospho-D-glyceroyl phosphate. D-Glyceraldehyde 3-phosphate + Orthophosphate + NAD+ <=> 3-Phospho-D-glyceroyl phosphate + NADH + H+ (R01061, EC 1.2.1.12). Catalysed by glyceraldehyde 3-phosphate dehydrogenase (phosphorylating): UM93_03840, UM93_06045.
3. 3-Phospho-D-glyceroyl phosphate <=> 3-Phospho-D-glycerate. ATP + 3-Phospho-D-glycerate <=> ADP + 3-Phospho-D-glyceroyl phosphate (R01512, EC 2.7.2.3). Catalysed by phosphoglycerate kinase: pgk (UM93_03845).
4. 3-Phospho-D-glycerate <=> 2-Phospho-D-glycerate. 2-Phospho-D-glycerate <=> 3-Phospho-D-glycerate (R01518, EC 5.4.2.11). Catalysed by 2,3-bisphosphoglycerate-dependent phosphoglycerate mutase: UM93_15950; 2,3-bisphosphoglycerate-dependent phosphoglycerate mutase: UM93_13360.
5. 2-Phospho-D-glycerate <=> Phosphoenolpyruvate. 2-Phospho-D-glycerate <=> Phosphoenolpyruvate + H2O (R00658, EC 4.2.1.11). Catalysed by enolase 1/2/3: eno (UM93_00375).
6. Phosphoenolpyruvate => Pyruvate. ATP + Pyruvate <=> ADP + Phosphoenolpyruvate (R00200, EC 2.7.1.40). Catalysed by pyruvate kinase: UM93_03600.

[Ornithine biosynthesis, glutamate => ornithine (module M00028, complete in this genome)]
1. L-Glutamate => N-Acetyl-L-glutamate. Acetyl-CoA + L-Glutamate <=> CoA + N-Acetyl-L-glutamate (R00259, EC 2.3.1.1). Catalysed by amino-acid N-acetyltransferase: UM93_14275; glutamate N-acetyltransferase / amino-acid N-acetyltransferase: UM93_02055; N-acetylglutamate synthase: UM93_04595.
2. N-Acetyl-L-glutamate => N-Acetyl-L-glutamate 5-phosphate. ATP + N-Acetyl-L-glutamate <=> ADP + N-Acetyl-L-glutamate 5-phosphate (R02649, EC 2.7.2.8). Catalysed by acetylglutamate kinase: UM93_02060.
3. N-Acetyl-L-glutamate 5-phosphate => N-Acetyl-L-glutamate 5-semialdehyde. N-Acetyl-L-glutamate 5-semialdehyde + Orthophosphate + NADP+ <=> N-Acetyl-L-glutamate 5-phosphate + NADPH + H+ (R03443, EC 1.2.1.38). Catalysed by N-acetyl-gamma-glutamyl-phosphate reductase: UM93_02050.
4. N-Acetyl-L-glutamate 5-semialdehyde => N-Acetylornithine. N-Acetylornithine + 2-Oxoglutarate <=> N-Acetyl-L-glutamate 5-semialdehyde + L-Glutamate (R02283, EC 2.6.1.11). Catalysed by acetylornithine/N-succinyldiaminopimelate aminotransferase: argD.
5. N-Acetylornithine => L-Ornithine. N-Acetylornithine + L-Glutamate <=> L-Ornithine + N-Acetyl-L-glutamate (R02282, EC 2.3.1.35). Catalysed by glutamate N-acetyltransferase / amino-acid N-acetyltransferase: UM93_02055.

[Pentose phosphate pathway, non-oxidative phase, fructose-6P => ribose-5P (module M00007, complete in this genome)]
1. D-Fructose 6-phosphate + D-Glyceraldehyde 3-phosphate <=> D-Erythrose 4-phosphate + D-Xylulose 5-phosphate (R01067, EC 2.2.1.1). Catalysed by transketolase: UM93_03945.
2. D-Erythrose 4-phosphate + D-Fructose 6-phosphate <=> Sedoheptulose 7-phosphate + D-Glyceraldehyde 3-phosphate. Sedoheptulose 7-phosphate + D-Glyceraldehyde 3-phosphate <=> D-Erythrose 4-phosphate + D-Fructose 6-phosphate (R08575, EC 2.2.1.2). Catalysed by transaldolase: UM93_03940.
3. Sedoheptulose 7-phosphate + D-Glyceraldehyde 3-phosphate <=> D-Ribose 5-phosphate + D-Xylulose 5-phosphate (R01641, EC 2.2.1.1). Catalysed by transketolase: UM93_03945.
4. D-Xylulose 5-phosphate <=> D-Ribulose 5-phosphate. D-Ribulose 5-phosphate <=> D-Xylulose 5-phosphate (R01529, EC 5.1.3.1). Catalysed by ribulose-phosphate 3-epimerase: UM93_03495.
5. D-Ribulose 5-phosphate <=> D-Ribose 5-phosphate. D-Ribose 5-phosphate <=> D-Ribulose 5-phosphate (R01056, EC 5.3.1.6). Catalysed by ribose 5-phosphate isomerase B: UM93_05795.

[Citrate cycle, first carbon oxidation, oxaloacetate => 2-oxoglutarate (module M00010, complete in this genome)]
1. Oxaloacetate + Acetyl-CoA => Citrate. Citrate + CoA <=> Acetyl-CoA + H2O + Oxaloacetate (R00351, EC 2.3.3.1, 2.3.3.5). Catalysed by citrate synthase: UM93_08680, UM93_12965, UM93_12970; 2-methylcitrate synthase: UM93_02340.
2. Citrate => Isocitrate. Citrate <=> cis-Aconitate + H2O (R01325, EC 4.2.1.3). Catalysed by aconitate hydratase: acnA (UM93_03325). Then: Isocitrate <=> cis-Aconitate + H2O (R01900, EC 4.2.1.3). Catalysed by aconitate hydratase: acnA. Alternatively: Citrate <=> Isocitrate (R01324, EC 4.2.1.3). Catalysed by aconitate hydratase: acnA.
3. Isocitrate => 2-Oxoglutarate. Isocitrate + NADP+ <=> Oxalosuccinate + NADPH + H+ (R01899, EC 1.1.1.42). Catalysed by isocitrate dehydrogenase: UM93_16755. Then: Oxalosuccinate <=> 2-Oxoglutarate + CO2 (R00268, EC 1.1.1.42). Catalysed by isocitrate dehydrogenase: UM93_16755. Alternatively: Isocitrate + NADP+ <=> 2-Oxoglutarate + CO2 + NADPH + H+ (R00267, EC 1.1.1.42). Catalysed by isocitrate dehydrogenase: UM93_16755.

[Proline biosynthesis, glutamate => proline (module M00015, complete in this genome)]
1. L-Glutamate => L-Glutamyl 5-phosphate. ATP + L-Glutamate <=> ADP + L-Glutamyl 5-phosphate (R00239, EC 2.7.2.11). Catalysed by glutamate 5-kinase: UM93_05640.
2. L-Glutamyl 5-phosphate => L-Glutamate 5-semialdehyde. L-Glutamate 5-semialdehyde + Orthophosphate + NADP+ <=> L-Glutamyl 5-phosphate + NADPH + H+ (R03313, EC 1.2.1.41). Catalysed by glutamate-5-semialdehyde dehydrogenase: UM93_05635.
3. L-Glutamate 5-semialdehyde => (S)-1-Pyrroline-5-carboxylate. L-Glutamate 5-semialdehyde <=> (S)-1-Pyrroline-5-carboxylate + H2O (R03314). Non-enzymatic.
4. (S)-1-Pyrroline-5-carboxylate => L-Proline. L-Proline + NADP+ <=> (S)-1-Pyrroline-5-carboxylate + NADPH + H+ (R01251, EC 1.5.1.2). Catalysed by pyrroline-5-carboxylate reductase: UM93_11185.

[Arginine biosynthesis, ornithine => arginine (module M00844, complete in this genome)]
1. Carbamoyl phosphate + L-Ornithine => L-Citrulline. Carbamoyl phosphate + L-Ornithine <=> Orthophosphate + L-Citrulline (R01398, EC 2.1.3.3). Catalysed by ornithine carbamoyltransferase: UM93_02070.
2. L-Citrulline + L-Aspartate => N-(L-Arginino)succinate. ATP + L-Citrulline + L-Aspartate <=> AMP + Diphosphate + N-(L-Arginino)succinate (R01954, EC 6.3.4.5). Catalysed by argininosuccinate synthase: UM93_02080.
3. N-(L-Arginino)succinate => L-Arginine + Fumarate. N-(L-Arginino)succinate <=> Fumarate + L-Arginine (R01086, EC 4.3.2.1). Catalysed by argininosuccinate lyase: UM93_02085.

[Cysteine biosynthesis, serine => cysteine (module M00021, complete in this genome)]
1. L-Serine => O-Acetyl-L-serine. L-Serine + Acetyl-CoA <=> O-Acetyl-L-serine + CoA (R00586, EC 2.3.1.30). Catalysed by serine O-acetyltransferase: UM93_06080.
2. O-Acetyl-L-serine + Hydrogen sulfide => L-Cysteine. O-Acetyl-L-serine + Hydrogen sulfide <=> L-Cysteine + Acetate (R00897, EC 2.5.1.47). Catalysed by cysteine synthase: UM93_06075, UM93_07300.

[Histidine biosynthesis, PRPP => histidine (module M00026, partly present)]
1. 5-Phospho-alpha-D-ribose 1-diphosphate => 1-(5-Phospho-D-ribosyl)-ATP. 1-(5-Phospho-D-ribosyl)-ATP + Diphosphate <=> ATP + 5-Phospho-alpha-D-ribose 1-diphosphate (R01071, EC 2.4.2.17). Catalysed by ATP phosphoribosyltransferase: UM93_03535.
2. 1-(5-Phospho-D-ribosyl)-ATP => Phosphoribosyl-AMP. 1-(5-Phospho-D-ribosyl)-ATP + H2O <=> Phosphoribosyl-AMP + Diphosphate (R04035, EC 3.6.1.31). Catalysed by phosphoribosyl-ATP pyrophosphohydrolase: hisE (UM93_03530).
3. Phosphoribosyl-AMP => 5-(5-Phospho-D-ribosylaminoformimino)-1-(5-phosphoribosyl)-imidazole-4-carboxamide. Phosphoribosyl-AMP + H2O <=> 5-(5-Phospho-D-ribosylaminoformimino)-1-(5-phosphoribosyl)-imidazole-4-carboxamide (R04037, EC 3.5.4.19). Catalysed by phosphoribosyl-AMP cyclohydrolase: UM93_03550.
4. 5-(5-Phospho-D-ribosylaminoformimino)-1-(5-phosphoribosyl)-imidazole-4-carboxamide <=> N-(5'-Phospho-D-1'-ribulosylformimino)-5-amino-1-(5''-phospho-D-ribosyl)-4-imidazolecarboxamide (R04640, EC 5.3.1.16). Catalysed by phosphoribosyl isomerase A: UM93_01910.
5. N-(5'-Phospho-D-1'-ribulosylformimino)-5-amino-1-(5''-phospho-D-ribosyl)-4-imidazolecarboxamide => D-erythro-1-(Imidazol-4-yl)glycerol 3-phosphate. N-(5'-Phospho-D-1'-ribulosylformimino)-5-amino-1-(5''-phospho-D-ribosyl)-4-imidazolecarboxamide + L-Glutamine <=> D-erythro-1-(Imidazol-4-yl)glycerol 3-phosphate + 1-(5'-Phosphoribosyl)-5-amino-4-imidazolecarboxamide + L-Glutamate (R04558, EC 4.3.2.10). Catalysed by imidazole glycerol-phosphate synthase subunit HisF: UM93_03540.
6. D-erythro-1-(Imidazol-4-yl)glycerol 3-phosphate => 3-(Imidazol-4-yl)-2-oxopropyl phosphate. D-erythro-1-(Imidazol-4-yl)glycerol 3-phosphate <=> 3-(Imidazol-4-yl)-2-oxopropyl phosphate + H2O (R03457, EC 4.2.1.19). Catalysed by imidazoleglycerol-phosphate dehydratase: UM93_01900.
7. 3-(Imidazol-4-yl)-2-oxopropyl phosphate => L-Histidinol phosphate. L-Histidinol phosphate + 2-Oxoglutarate <=> 3-(Imidazol-4-yl)-2-oxopropyl phosphate + L-Glutamate (R03243, EC 2.6.1.9). Catalysed by histidinol-phosphate aminotransferase: UM93_01895, UM93_12290.
8. L-Histidinol phosphate => L-Histidinol. L-Histidinol phosphate + H2O <=> L-Histidinol + Orthophosphate (R03013, EC 3.1.3.15). Catalysed by histidinol-phosphatase: UM93_07400.
9. L-Histidinol => L-Histidinal. L-Histidinol + NAD+ <=> L-Histidinal + NADH + H+ (R03012, EC 1.1.1.23). Catalysed by histidinol dehydrogenase: UM93_02935.
10. L-Histidinal => L-Histidine. L-Histidinal + H2O + NAD+ <=> L-Histidine + NADH + H+ (R01163, EC 1.1.1.23). Catalysed by histidinol dehydrogenase: UM93_02935.

[Phenylalanine biosynthesis, chorismate => phenylpyruvate => phenylalanine (module M00024, partly present)]
1. Chorismate <=> Prephenate (R01715, EC 5.4.99.5). Catalysed by chorismate mutase: UM93_07835.
2. Prephenate => Phenylpyruvate. Prephenate <=> Phenylpyruvate + H2O + CO2 (R01373, EC 4.2.1.51). Catalysed by prephenate dehydratase: UM93_14115.
3. Phenylpyruvate => L-Phenylalanine. L-Phenylalanine + 2-Oxoglutarate <=> Phenylpyruvate + L-Glutamate (R00694, EC 2.6.1.1, 2.6.1.9). Catalysed by aspartate aminotransferase: UM93_01530, UM93_09975; histidinol-phosphate aminotransferase: UM93_01895, UM93_12290.

[Tyrosine biosynthesis, chorismate => HPP => tyrosine (module M00025, partly present)]
1. Chorismate => Prephenate. Reaction R01715 (UM93_07835), as in step 1 of module M00024.
2. Prephenate => 3-(4-Hydroxyphenyl)pyruvate. Prephenate + NAD+ <=> 3-(4-Hydroxyphenyl)pyruvate + CO2 + NADH + H+ (R01728, EC 1.3.1.12). Catalysed by prephenate dehydrogenase: UM93_02460.
3. 3-(4-Hydroxyphenyl)pyruvate => L-Tyrosine. L-Tyrosine + 2-Oxoglutarate <=> 3-(4-Hydroxyphenyl)pyruvate + L-Glutamate (R00734, EC 2.6.1.1, 2.6.1.9). Catalysed by aspartate aminotransferase: UM93_01530, UM93_09975; histidinol-phosphate aminotransferase: UM93_01895, UM93_12290.

[Isoleucine biosynthesis, pyruvate => 2-oxobutanoate (module M00535, partly present)]
1. Pyruvate => (R)-2-Methylmalate. Reaction R07399. No gene is listed for this step.
2. (R)-2-Methylmalate => 2-Methylmaleate. (R)-2-Methylmalate <=> 2-Methylmaleate + H2O (R03896, EC 4.2.1.35). Catalysed by 3-isopropylmalate/(R)-2-methylmalate dehydratase large subunit: UM93_06420; 3-isopropylmalate/(R)-2-methylmalate dehydratase small subunit: UM93_06415.
3. 2-Methylmaleate => D-erythro-3-Methylmalate. 2-Methylmaleate + H2O <=> D-erythro-3-Methylmalate (R03898, EC 4.2.1.35). Catalysed by 3-isopropylmalate/(R)-2-methylmalate dehydratase large subunit: UM93_06420; 3-isopropylmalate/(R)-2-methylmalate dehydratase small subunit: UM93_06415.
4. D-erythro-3-Methylmalate => 2-Oxobutanoate. 2-Oxobutanoate + CO2 + NADH + H+ <=> D-erythro-3-Methylmalate + NAD+ (R00994, EC 1.1.1.85). Catalysed by 3-isopropylmalate dehydrogenase: UM93_06475.

[Serine biosynthesis, glycerate-3P => serine (module M00020, partly present)]
1. 3-Phospho-D-glycerate <=> 3-Phosphonooxypyruvate. 3-Phospho-D-glycerate + NAD+ <=> 3-Phosphonooxypyruvate + NADH + H+ (R01513, EC 1.1.1.95). Catalysed by D-3-phosphoglycerate dehydrogenase / 2-oxoglutarate reductase: UM93_06515.
2. 3-Phosphonooxypyruvate <=> O-Phospho-L-serine. O-Phospho-L-serine + 2-Oxoglutarate <=> 3-Phosphonooxypyruvate + L-Glutamate (R04173, EC 2.6.1.52). Catalysed by phosphoserine aminotransferase: UM93_16330.
3. O-Phospho-L-serine => L-Serine. Reaction R00582. No gene is listed for this step.

[Formaldehyde assimilation, ribulose monophosphate pathway (module M00345, partly present)]
1. D-Ribulose 5-phosphate + Formaldehyde <=> D-arabino-Hex-3-ulose 6-phosphate. Reaction R05338. No gene is listed for this step.
2. D-arabino-Hex-3-ulose 6-phosphate <=> D-Fructose 6-phosphate. Reaction R05339. No gene is listed for this step.
3. D-Fructose 6-phosphate <=> D-Fructose 1,6-bisphosphate. ATP + D-Fructose 6-phosphate <=> ADP + D-Fructose 1,6-bisphosphate (R00756, EC 2.7.1.11). Catalysed by ATP-dependent phosphofructokinase / diphosphate-dependent phosphofructokinase: UM93_10005.
4. D-Fructose 1,6-bisphosphate <=> D-Glyceraldehyde 3-phosphate. D-Fructose 1,6-bisphosphate <=> Glycerone phosphate + D-Glyceraldehyde 3-phosphate (R01068, EC 4.1.2.13). Catalysed by fructose-bisphosphate aldolase, class II: UM93_07990, UM93_15390.

[Further reactions]
* L-Threonine => 2-Oxobutanoate. L-Threonine <=> 2-Oxobutanoate + Ammonia (R00996, EC 4.3.1.19). Catalysed by threonine dehydratase: UM93_00445.
* L-Methionine => S-Adenosyl-L-methionine. Orthophosphate + Diphosphate + S-Adenosyl-L-methionine <=> ATP + L-Methionine + H2O (R00177, EC 2.5.1.6). Catalysed by S-adenosylmethionine synthetase: UM93_04760.
* Chorismate => Anthranilate. Chorismate + Ammonia <=> Anthranilate + Pyruvate + H2O (R00985, EC 4.1.3.27). Catalysed by anthranilate synthase component I: UM93_03555.
* Chorismate => Anthranilate. Chorismate + L-Glutamine <=> Anthranilate + Pyruvate + L-Glutamate (R00986, EC 4.1.3.27). Catalysed by anthranilate synthase component I: UM93_03555.
* Anthranilate => N-(5-Phospho-D-ribosyl)anthranilate. N-(5-Phospho-D-ribosyl)anthranilate + Diphosphate <=> Anthranilate + 5-Phospho-alpha-D-ribose 1-diphosphate (R01073, EC 2.4.2.18). Catalysed by anthranilate phosphoribosyltransferase: UM93_05040.
* N-(5-Phospho-D-ribosyl)anthranilate <=> 1-(2-Carboxyphenylamino)-1-deoxy-D-ribulose 5-phosphate (R03509, EC 5.3.1.24). Catalysed by phosphoribosyl isomerase A: UM93_01910.
* 1-(2-Carboxyphenylamino)-1-deoxy-D-ribulose 5-phosphate => Indoleglycerol phosphate. 1-(2-Carboxyphenylamino)-1-deoxy-D-ribulose 5-phosphate <=> Indoleglycerol phosphate + CO2 + H2O (R03508, EC 4.1.1.48). Catalysed by indole-3-glycerol phosphate synthase: UM93_03570.
* Indoleglycerol phosphate => L-Tryptophan. L-Serine + Indoleglycerol phosphate <=> L-Tryptophan + D-Glyceraldehyde 3-phosphate + H2O (R02722, EC 4.2.1.20). Catalysed by tryptophan synthase alpha chain: UM93_03580.
* L-Arginine => L-Ornithine + Urea. L-Arginine + H2O <=> L-Ornithine + Urea (R00551, EC 3.5.3.1). Catalysed by arginase: UM93_15450.
* O-Phospho-L-homoserine => L-Threonine. O-Phospho-L-homoserine + H2O <=> L-Threonine + Orthophosphate (R01466, EC 4.2.3.1). Catalysed by threonine synthase: UM93_07215.
* L-Arogenate => L-Phenylalanine. L-Arogenate <=> L-Phenylalanine + H2O + CO2 (R00691, EC 4.2.1.51). Catalysed by prephenate dehydratase: UM93_14115.
* L-Serine + L-Homocysteine => L-Cystathionine. L-Serine + L-Homocysteine <=> L-Cystathionine + H2O (R01290, EC 4.2.1.22). Catalysed by cystathionine beta-synthase: UM93_10430, UM93_16065.
* D-Ribose 5-phosphate => 5-Phospho-alpha-D-ribose 1-diphosphate. ATP + D-Ribose 5-phosphate <=> AMP + 5-Phospho-alpha-D-ribose 1-diphosphate (R01049, EC 2.7.6.1). Catalysed by ribose-phosphate pyrophosphokinase: UM93_00700, UM93_10615.
* Pyruvate => Oxaloacetate. ATP + Pyruvate + HCO3- <=> ADP + Orthophosphate + Oxaloacetate (R00344, EC 6.4.1.1). Catalysed by pyruvate carboxylase: UM93_02745.
* 3-Methyl-2-oxobutanoic acid => alpha-Isopropylmalate. alpha-Isopropylmalate + CoA <=> Acetyl-CoA + 3-Methyl-2-oxobutanoic acid + H2O (R01213, EC 2.3.3.13). Catalysed by 2-isopropylmalate synthase: UM93_04930.
* alpha-Isopropylmalate => (2R,3S)-3-Isopropylmalate. (2R,3S)-3-Isopropylmalate <=> alpha-Isopropylmalate (R10170, EC 4.2.1.33). Catalysed by 3-isopropylmalate/(R)-2-methylmalate dehydratase large subunit: UM93_06420; 3-isopropylmalate/(R)-2-methylmalate dehydratase small subunit: UM93_06415.
* (2R,3S)-3-Isopropylmalate => 4-Methyl-2-oxopentanoate. (2R,3S)-3-Isopropylmalate + NAD+ <=> 4-Methyl-2-oxopentanoate + CO2 + NADH + H+ (R10052, EC 1.1.1.85). Catalysed by 3-isopropylmalate dehydrogenase: UM93_06475.
* L-Aspartate <=> Oxaloacetate. L-Aspartate + 2-Oxoglutarate <=> Oxaloacetate + L-Glutamate (R00355, EC 2.6.1.1). Catalysed by aspartate aminotransferase: UM93_01530, UM93_09975.
* L-Aspartate => L-Asparagine. ATP + L-Aspartate + L-Glutamine + H2O <=> AMP + Diphosphate + L-Asparagine + L-Glutamate (R00578, EC 6.3.5.4). Catalysed by asparagine synthase (glutamine-hydrolysing): UM93_01010, UM93_04515.
* L-Glutamate => L-Glutamine. ATP + L-Glutamate + Ammonia <=> ADP + Orthophosphate + L-Glutamine (R00253, EC 6.3.1.2). Catalysed by glutamine synthetase: UM93_02970, UM93_03020.
* L-Glutamine => L-Glutamate. 2 L-Glutamate + NADP+ <=> L-Glutamine + 2-Oxoglutarate + NADPH + H+ (R00114, EC 1.4.1.13). Catalysed by glutamate synthase (NADPH) large chain: UM93_03590; glutamate synthase (NADPH) small chain: gltD (UM93_03595).
* L-Threonine <=> Glycine. L-Threonine <=> Glycine + Acetaldehyde (R00751, EC 4.1.2.48). Catalysed by threonine aldolase: UM93_12900.
* Glycine <=> L-Serine. 5,10-Methylenetetrahydrofolate + Glycine + H2O <=> Tetrahydrofolate + L-Serine (R00945, EC 2.1.2.1). Catalysed by glycine hydroxymethyltransferase: UM93_09380, UM93_16845.
* L-Serine => Pyruvate. L-Serine <=> Pyruvate + Ammonia (R00220, EC 4.3.1.17, 4.3.1.19). Catalysed by L-serine dehydratase: UM93_09385; threonine dehydratase: UM93_00445.
* 2-Oxoglutarate <=> L-Glutamate. L-Alanine + 2-Oxoglutarate <=> Pyruvate + L-Glutamate (R00258, EC 2.6.1.2). Catalysed by alanine-synthesizing transaminase: UM93_08800.
* (S)-1-Pyrroline-5-carboxylate => L-Proline. L-Proline + NAD+ <=> (S)-1-Pyrroline-5-carboxylate + NADH + H+ (R01248, EC 1.5.1.2). Catalysed by pyrroline-5-carboxylate reductase: UM93_11185.
* O-Phospho-L-serine => L-Cysteine. O-Phospho-L-serine + Hydrogen sulfide <=> L-Cysteine + Orthophosphate (R07274, EC 2.5.1.47). Catalysed by cysteine synthase: UM93_06075, UM93_07300.
* L-Histidinol => L-Histidine. L-Histidinol + 2 NAD+ + H2O <=> L-Histidine + 2 NADH + 2 H+ (R01158, EC 1.1.1.23). Catalysed by histidinol dehydrogenase: UM93_02935.
* L-Leucine <=> 4-Methyl-2-oxopentanoate. L-Leucine + 2-Oxoglutarate <=> 4-Methyl-2-oxopentanoate + L-Glutamate (R01090, EC 2.6.1.42). Catalysed by branched-chain amino acid aminotransferase: UM93_06470.

[Modules complete in this genome]
* Valine/isoleucine biosynthesis, pyruvate => valine / 2-oxobutanoate => isoleucine (M00019)
* Cysteine biosynthesis, serine => cysteine (M00021)
* Shikimate pathway, phosphoenolpyruvate + erythrose-4P => chorismate (M00022)
* Ornithine biosynthesis, glutamate => ornithine (M00028)
* Citrate cycle, first carbon oxidation, oxaloacetate => 2-oxoglutarate (M00010)
* Glycolysis, core module involving three-carbon compounds (M00002)
* PRPP biosynthesis, ribose-5P => PRPP (M00005)
* Pentose phosphate pathway, non-oxidative phase, fructose-6P => ribose-5P (M00007)
* Proline biosynthesis, glutamate => proline (M00015)
* Lysine biosynthesis, succinyl-DAP pathway, aspartate => lysine (M00016)
* Methionine biosynthesis, aspartate => homoserine => methionine (M00017)
* Threonine biosynthesis, aspartate => homoserine => threonine (M00018)
* Isoleucine biosynthesis, threonine => 2-oxobutanoate => isoleucine (M00570)
* Leucine biosynthesis, 2-oxoisovalerate => 2-oxoisocaproate (M00432)
* Arginine biosynthesis, ornithine => arginine (M00844)
